One subsystem of AGORA2 Escherichia coli O104 H4 str 09 7901, a genome-scale metabolic model of Escherichia coli O104 H4 str 09 7901, version 2.01: 3 reactions and 9 genes.

1. Superoxide Dismutase, EC 1.15.1.1
   2 H+ + 2 superoxide → Hydrogen peroxide + O2  (cytosol)
   Genes: EUEG_RS01650 or (WP_000007283.1 or EUEG_RS13730) or EUEG_RS13780 or WP_001297064.1 or WP_001296937.1
   KEGG R00275; MetaNetX MNXR104498

2. hydrogen peroxide reductase (thioredoxin), EC 1.11.1.7
   Hydrogen peroxide + Reduced thioredoxin → 2 H2O + Oxidized thioredoxin  (cytosol)
   Genes: EUEG_RS02310
   MetaNetX MNXR84323

3. Hydrogen-Peroxide:Hydrogen-Peroxide Oxidoreductase Ec:1.11.1.6
   2 Hydrogen peroxide → 2 H2O + O2  (cytosol)
   Genes: (EUEG_RS01480 or EUEG_RS13345) or (EUEG_RS01480 or EUEG_RS13345)
   MetaNetX MNXR1045

Subsystem: ROS detoxification